One subsystem of Gut microbiome atlas model msp_0970, a genome-scale metabolic model of Collinsella bouchesdurhonensis (metagenomic species pangenome msp_0970): 31 reactions.
The model file names no subsystems; reactions are grouped by the subsystem or pathway that their identifiers have in BiGG, VMH, KEGG or MetaCyc, so a group may be only a fragment of its pathway.

1. serine O-acetyltransferase, EC 2.3.1.30
   Acetyl-CoA + L-Serine -> CoA + O-Acetyl-L-serine  (cytosol)

2. O3-Acetyl-L-serine acetate-lyase (adding hydrogen sulfide), EC 2.5.1.47, 2.5.1.65, 4.2.99.8
   H2S + O-Acetyl-L-serine -> Acetate + H+ + L-Cysteine  (cytosol)

3. O-Acetyl-L-homoserine succinate-lyase (adding cysteine), EC 2.5.1.49, 4.2.99.9
   L-Cysteine + O-Acetyl-L-homoserine <-> Acetate + Cystathionine  (cytosol)

4. L-Cysteine L-homocysteine-lyase (deaminating), EC 4.1.99.1, 4.4.1.1, 4.4.1.8
   H2O + L-Cysteine -> NH3 + Pyruvate + H2S  (cytosol)

5. L-Cystine Lysteine-lyase (deaminating), EC 4.4.1.1, 4.4.1.8
   H2O + L-Cystine <-> NH3 + Pyruvate + Thiocysteine  (cytosol)

6. 3-sulfolactate bisulfite-lyase, EC 4.4.1.24
   3-Sulfolactate <-> Pyruvate + Sulfite  (cytosol)

7. O-Acetyl-L-homoserine acetate-lyase (adding methanethiol), EC 2.5.1.49, 4.2.99.8, 4.2.99.10
   H2S + O-Acetyl-L-homoserine -> Acetate + H+ + Homocysteine  (cytosol)

8. S-Adenosyl-L-homocysteine hydrolase, EC 3.3.1.1
   Adenosine + Homocysteine -> H2O + S-Adenosyl-homocysteine  (cytosol)

9. S-Adenosyl-L-homocysteine homocysteinylribohydrolase, EC 3.2.2.9
   H2O + S-Adenosyl-homocysteine <-> Adenine + S-Ribosylhomocysteine  (cytosol)

10. Methylthioadenosine methylthioribohydrolase, EC 3.2.2.16, 3.2.2.9
   H2O + 5-Methylthioadenosine <-> Adenine + 5-Methylthio-D-ribose  (cytosol)

11. S-Adenosyl-L-methionine:L-homocysteine S-methyltransferase, EC 2.1.1.10
   S-Adenosyl-L-methionine + Homocysteine -> S-Adenosyl-homocysteine + L-Methionine + H+  (cytosol)

12. ATP:L-methione S-adenosyltransferase, EC 2.5.1.6
   H2O + ATP + L-Methionine <-> Phosphate + PPi + S-Adenosyl-L-methionine  (cytosol)

13. S-Adenosyl-L-methionine:DNA (cytosine-5-)-methyltransferase, EC 2.1.1.37
   S-Adenosyl-L-methionine + DNA cytosine -> S-Adenosyl-homocysteine + H+ + DNA 5-methylcytosine  (cytosol)

14. L-Methionine methanethiol-lyase (deaminating), EC 4.4.1.11
   H2O + L-Methionine <-> NH3 + 2-Oxobutyrate + MTTL  (cytosol)

15. 5-Methyltetrahydrofolate:L-homocysteine S-methyltransferase, EC 2.1.1.13, 2.1.1.14
   5-Methyltetrahydrofolate + Homocysteine -> L-Methionine + Tetrahydrofolate  (cytosol)

16. 5-Methyltetrahydropteroyltri-L-glutamate:L-homocysteine, EC 2.1.1.14
   5-Methyltetrahydropteroyltri-L-glutamate + Homocysteine -> L-Methionine + Tetrahydropteroyltri-L-glutamate  (cytosol)

17. O-Succinyl-L-homoserine succinate-lyase (adding cysteine), EC 2.5.1.48, 4.2.99.9, 2.5.1.-
   H2S + O-Succinyl-L-homoserine -> Succinate + H+ + Homocysteine  (cytosol)

18. L-Cysteine:oxygen oxidoreductase, EC 1.13.11.20
   O2 + L-Cysteine -> H+ + 3-Sulfinoalanine  (cytosol)

19. L-Cysteine:2-oxoglutarate aminotransferase, EC 2.6.1.3, 2.6.1.1
   2-Oxoglutarate + L-Cysteine <-> L-Glutamate + Mercaptopyruvate  (cytosol)

20. L-Cysteate:2-oxoglutarate aminotransferase, EC 2.6.1.1
   2-Oxoglutarate + L-Cysteate <-> L-Glutamate + 3-Sulfopyruvate  (cytosol)

21. 3-Sulfino-L-alanine:2-oxoglutarate aminotransferase, EC 2.6.1.1
   L-Glutamate + 3-Sulfinopyruvate -> 2-Oxoglutarate + 3-Sulfinoalanine  (cytosol)

22. 3-Mercaptolactate:NAD+ oxidoreductase, EC 1.1.1.27
   NADH + H+ + Mercaptopyruvate -> NAD + 3-Mercaptolactate  (cytosol)

23. L-Serine hydro-lyase (deaminating), EC 4.3.1.17
   L-Serine <-> H2O + Dehydroalanine  (cytosol)

24. Acetyl-CoA:L-homoserine O-acetyltransferase, EC 2.3.1.31
   Acetyl-CoA + L-Homoserine -> CoA + O-Acetyl-L-homoserine  (cytosol)

25. O-Acetyl-L-homoserine acetate-lyase (adding methanethiol), EC 2.5.1.49
   H2S2O3 + O-Acetyl-L-homoserine + trdrd -> Acetate + Sulfite + Homocysteine + trdox  (cytosol)

26. Succinyl-CoA:L-homoserine O-succinyltransferase, EC 2.3.1.46
   Succinyl-CoA + L-Homoserine -> CoA + O-Succinyl-L-homoserine  (cytosol)

27. O-Succinyl-L-homoserine succinate-lyase (adding cysteine), EC 2.5.1.48, 4.2.99.9
   H2O + O-Succinyl-L-homoserine -> NH3 + Succinate + H+ + 2-Oxobutyrate  (cytosol)

28. D-Cysteine sulfide-lyase (deaminating), EC 4.4.1.15
   H2O + D-Cysteine -> NH3 + Pyruvate + H2S  (cytosol)

29. S-Adenosylmethioninamine:putrescine 3-aminopropyltransferase, EC 2.5.1.16
   Putrescine + S-Adenosylmethioninamine -> H+ + 5-Methylthioadenosine + Spermidine  (cytosol)

30. S-Adenosylmethioninamine:putrescine 3-aminopropyltransferase, EC 2.5.1.16, 2.5.1.22
   Spermidine + S-Adenosylmethioninamine -> H+ + 5-Methylthioadenosine + Spermine  (cytosol)

31. L-methionine:oxidized-thioredoxin S-oxidoreductase, EC 1.8.4.13, 1.8.4.14
   L-Methionine S-oxide + trdrd -> H2O + L-Methionine + trdox  (cytosol)

Subsystem: Cysteine and methionine metabolism